Tryptophan metabolism in Streptococcus agalactiae LMG 15081
Subsystem of AGORA2 Streptococcus agalactiae LMG 15081, a genome-scale metabolic model of Streptococcus agalactiae LMG 15081, version 2.01. It holds 6 reactions and 6 genes.

1. 5-Hydroxy-L-Tryptophan Decarboxy-Lyase, EC 4.1.1.28
   5-hydroxy-L-tryptophan + H+ -> CO2 + Serotonin  (cytosol)
   Genes: WP_000019267.1 or SAG0081_RS117925

2. 5-Hydroxykynurenamine Decarboxy-Lyase, EC 4.1.1.28
   5-hydroxykynurenine + H+ -> 5-Hydroxykynurenamine + CO2  (cytosol)
   Genes: SAG0081_RS117925 or WP_000019267.1

3. Acetyl Coenzyme A C-Acetyltransferase, EC 2.3.1.9
   2 Acetyl-CoA <-> Acetoacetyl-CoA + CoA  (cytosol)
   Genes: SAG0081_RS119980 or (SAG0081_RS119980 or WP_000796102.1)

4. 5-(2-Formylethyl)-4,6-dihydroxypicolinate: NADP+ Oxidoreductase
   5-(beta-Formylethyl)-4,6-dihydroxypicolinate + H2O + NADP+ <-> 5-(beta-Carboxyethyl)-4,6-dihydroxypicolinate + 2 H+ + NADPH  (cytosol)
   Genes: WP_000542446.1 or SAG0081_RS116690

5. 5-(2-Formylethyl)-4,6-dihydroxypicolinate: NAD+ Oxidoreductase
   5-(beta-Formylethyl)-4,6-dihydroxypicolinate + H2O + NAD+ <-> 5-(beta-Carboxyethyl)-4,6-dihydroxypicolinate + 2 H+ + NADH  (cytosol)
   Genes: SAG0081_RS116690 or WP_000542446.1

6. L-Tryptophan Decarboxy-Lyase, EC 4.1.1.28
   H+ + L-tryptophan -> CO2 + Tryptamine  (cytosol)
   Genes: WP_000019267.1 or SAG0081_RS117925

Genes: WP_000019267.1, SAG0081_RS117925, SAG0081_RS119980, WP_000796102.1, WP_000542446.1, SAG0081_RS116690